Selenocompound metabolism - Mycobacterium tuberculosis variant bovis BCG ATCC 35743
KEGG pathway mbx00450
Organism: Mycobacterium tuberculosis variant bovis BCG ATCC 35743 (Prokaryotes > Bacteria > Actinomycetota > Mycobacterium)
Genes are placed on KEGG's reference pathway by orthology. The organism may not use every step.
Only part of this genome's gene assignments is listed here.
Class: Metabolism > Metabolism of other amino acids

Reactions
L-Selenocysteine => L-Alanine + Hydrogen selenide. L-Selenocysteine + Reduced acceptor <=> Hydrogen selenide + L-Alanine + Acceptor (R03599, EC 4.4.1.16). Catalysed by cysteine desulfurase / selenocysteine lyase: BCGT_1301.
Selenate => Adenylyl selenate. ATP + Selenate <=> Diphosphate + Adenylyl selenate (R04929, EC 2.7.7.4). Catalysed by bifunctional enzyme CysN/CysC: BCGT_1118; sulfate adenylyltransferase subunit 2: BCGT_1117.
L-Selenocysteine => L-Selenocystathionine. O-Phosphorylhomoserine + L-Selenocysteine <=> L-Selenocystathionine + Orthophosphate (R04944, EC 2.5.1.48). Catalysed by cystathionine gamma-synthase: BCGT_0898.
L-Selenocystathionine => Selenohomocysteine. L-Selenocystathionine + H2O <=> Selenohomocysteine + Ammonia + Pyruvate (R04941, EC 4.4.1.13). Catalysed by cysteine-S-conjugate beta-lyase: BCGT_2115, BCGT_3870.
Selenohomocysteine => L-Selenomethionine. Selenohomocysteine + 5-Methyltetrahydropteroyltri-L-glutamate <=> L-Selenomethionine + Tetrahydropteroyltri-L-glutamate (R09365, EC 2.1.1.13, 2.1.1.14). Catalysed by 5-methyltetrahydrofolate--homocysteine methyltransferase: BCGT_1944; 5-methyltetrahydropteroyltriglutamate--homocysteine methyltransferase: BCGT_0961.
L-Selenomethionine => Selenomethionyl-tRNA(Met). ATP + L-Selenomethionine + tRNA(Met) <=> AMP + Diphosphate + Selenomethionyl-tRNA(Met) (R04773, EC 6.1.1.10). Catalysed by methionyl-tRNA synthetase: BCGT_0822.
L-Selenocysteine => L-Selenocystathionine. O-Succinyl-L-homoserine + L-Selenocysteine <=> L-Selenocystathionine + Succinate (R04946, EC 2.5.1.48). Catalysed by cystathionine gamma-synthase: BCGT_0898.
Selenite => Hydrogen selenide. Hydrogen selenide + 3 NADP+ + 3 H2O <=> Selenite + 3 NADPH + 5 H+ (R03596, EC 1.8.1.9). Catalysed by thioredoxin reductase (NADPH): BCGT_1308.
Methylselenic acid => Methaneselenol. 2 NADPH + 2 H+ + Methylselenic acid <=> 2 NADP+ + 2 H2O + Methaneselenol (R09372, EC 1.8.1.9). Catalysed by thioredoxin reductase (NADPH): BCGT_1308.
